One subsystem of Lactobacillus rhamnosus strain 784_LRHA (Tjmoutinho/Lactobacillus), a genome-scale metabolic model of Lacticaseibacillus rhamnosus: 12 reactions and 8 genes.
The model file names no subsystems; reactions are grouped by the subsystem or pathway that their identifiers have in BiGG, VMH, KEGG or MetaCyc, so a group may be only a fragment of its pathway.

reaction | equation | compartment | EC | gene rule | PMID
ATP:L-glutamate 5-phosphotransferase | ATP + L-Glutamate ⇌ ADP + L-Glutamyl 5-phosphate | cytosol | 2.7.2.11 | 47715__SBML_DOTpSBML_DOT__peg_._1351 | -
L-glutamate-5-semialdehyde:NADP+ 5-oxidoreductase (phosphorylating) | NADPH + H+ + L-Glutamyl 5-phosphate → NADP + Phosphate + L-Glutamate5-semialdehyde | cytosol | 1.2.1.41 | 47715__SBML_DOTpSBML_DOT__peg_._1350 | -
L-glutamate 5-semialdehyde dehydratase (spontaneous) | L-Glutamate5-semialdehyde → H2O + H+ + 1-Pyrroline-5-carboxylate | cytosol | - | - | -
L-Proline:NADP+ 5-oxidoreductase | NADP + L-Proline ⇌ NADPH + 2 H+ + 1-Pyrroline-5-carboxylate | cytosol | 1.5.1.2 | 47715__SBML_DOTpSBML_DOT__peg_._2298 | -
L-Proline:NAD+ 5-oxidoreductase | NAD + L-Proline ⇌ NADH + 2 H+ + 1-Pyrroline-5-carboxylate | cytosol | 1.5.1.2 | 47715__SBML_DOTpSBML_DOT__peg_._2298 | -
L-Ornithine:2-oxo-acid aminotransferase | L-Glutamate + L-Glutamate5-semialdehyde → 2-Oxoglutarate + Ornithine | cytosol | 2.6.1.13 | - | -
L-ornithine carboxy-lyase (putrescine-forming) | Ornithine + H+ → CO2 + Putrescine | cytosol | 4.1.1.17 | 47715__SBML_DOTpSBML_DOT__peg_._2751 or 47715__SBML_DOTpSBML_DOT__peg_._143 | -
L-Arginine:4-aminobutanoate amidinotransferase | L-Arginine + GABA ⇌ Ornithine + 4-Guanidinobutanoate | cytosol | 2.1.4.1 | 47715__SBML_DOTpSBML_DOT__peg_._827 | -
gamma-glutamyl-gamma aminobutyric acid dehydrogenase | H2O + NADP + gamma-glutamyl-gamma-butyraldehyde → NADPH + 2 H+ + gamma-Glutamyl-GABA | cytosol | 1.2.1.- | 47715__SBML_DOTpSBML_DOT__peg_._2892 | -
4-Guanidinobutanamide amidohydrolase | H2O + 4-Guanidinobutanamide → NH3 + 4-Guanidinobutanoate | cytosol | 3.5.1.4 | 47715__SBML_DOTpSBML_DOT__peg_._2420 | -
4-aminobutanal:NAD+ 1-oxidoreductase | H2O + NAD + 4-Aminobutanal → NADH + 2 H+ + GABA | cytosol | 1.2.1.-, 1.2.1.19, 1.2.1.3 | 47715__SBML_DOTpSBML_DOT__peg_._2892 | -
rxn05126 | H2O + NAD + gamma-glutamyl-gamma-butyraldehyde → NADH + 2 H+ + gamma-Glutamyl-GABA | cytosol | 1.2.1.- | 47715__SBML_DOTpSBML_DOT__peg_._2892 | -

Subsystem: Arginine and proline metabolism